Achromobacter xylosoxidans GCA_001275845.1 (cristalzucsd/Achromobacter_xylosoxidans): Cofactor and Prosthetic Group Biosynthesis (part 1 of 2)
Organism: Achromobacter xylosoxidans
188 reactions and 156 genes.
The model file names no subsystems; reactions are grouped by the subsystem or pathway that their identifiers have in BiGG, VMH, KEGG or MetaCyc, so a group may be only a fragment of its pathway.

1. 3,4-Dihydroxy-2-butanone-4-phosphate synthase (DB4PS), EC 4.1.99.12
   D-Ribulose 5-phosphate => H+ + 3,4-dihydroxy-2-butanone 4-phosphate + Formate  (cytoplasm)
   Genes: G_KOQ19796__46__1 [KOQ19796.1] or G_KOQ22856__46__1 [KOQ22856.1]

2. Riboflavin synthase (RBFSa), EC 2.5.1.9, 2.5.1.78
   4-(1-D-Ribitylamino)-5-aminouracil + 3,4-dihydroxy-2-butanone 4-phosphate => 6,7-Dimethyl-8-(1-D-ribityl)lumazine + Phosphate + 2 H2O  (cytoplasm)
   Genes: G_KOQ26415__46__1 [KOQ26415.1] or G_KOQ19795__46__1 [KOQ19795.1]

3. Riboflavin synthase (RBFSb), EC 2.5.1.9
   2 6,7-Dimethyl-8-(1-D-ribityl)lumazine => 4-(1-D-Ribitylamino)-5-aminouracil + Riboflavin  (cytoplasm)
   Genes: G_KOQ26415__46__1 [KOQ26415.1]

4. Riboflavin kinase (RBFK), EC 2.7.1.26
   ATP + Riboflavin => H+ + ADP + FMN  (cytoplasm)
   Genes: G_KOQ23345__46__1 [KOQ23345.1]

5. FMN adenylyltransferase (FMNAT), EC 2.7.7.2
   H+ + ATP + FMN => Diphosphate + FAD  (cytoplasm)
   Genes: G_KOQ23345__46__1 [KOQ23345.1]

6. FMN reductase (FMNRx), EC 1.5.1.41, 1.5.1.42, 1.5.1.36, 1.5.1.39, 1.5.1.-
   H+ + FMN + NADH => NAD+ + Reduced FMN  (cytoplasm)
   Genes: G_KOQ21645__46__1 [KOQ21645.1] or G_KOQ22306__46__1 [KOQ22306.1]

7. FMN reductase (FMNRx2), EC 1.5.1.38, 1.5.1.39, 1.5.1.-
   H+ + FMN + NADPH => NADP+ + Reduced FMN  (cytoplasm)
   Genes: G_KOQ22306__46__1 [KOQ22306.1]

8. Flavin reductase (FLVR), EC 1.5.1.41, 1.5.1.30
   H+ + Riboflavin + NADPH => NADP+ + Reduced riboflavin  (cytoplasm)
   Genes: G_KOQ21645__46__1 [KOQ21645.1] or G_KOQ24630__46__1 [KOQ24630.1]

9. Flavin reductase (NAD) (FLVRx), EC 1.5.1.41, 1.5.1.36
   H+ + Riboflavin + NADH => NAD+ + Reduced riboflavin  (cytoplasm)
   Genes: G_KOQ21645__46__1 [KOQ21645.1]

10. Glutathione oxidoreductase (GTHOr), EC 1.8.1.7
   H+ + NADPH + Oxidized glutathione <=> 2 Reduced glutathione + NADP+  (cytoplasm)
   Genes: G_KOQ23863__46__1 [KOQ23863.1]

11. Formaldehyde glutathione ligase (spontaneous) (FALGTHLs), EC 4.4.1.22
   Reduced glutathione + Formaldehyde <=> Hydroxymethylglutathione  (cytoplasm)
   Genes: none (spontaneous)

12. Formaldehyde dehydrogenase (FALDH2), EC 1.1.1.284
   NAD+ + Hydroxymethylglutathione <=> H+ + S-Formylglutathione + NADH  (cytoplasm)
   Genes: G_KOQ16881__46__1 [KOQ16881.1]

13. S-Formylglutathione hydralase (SFGTHi), EC 3.1.2.12
   H2O + S-Formylglutathione => H+ + Reduced glutathione + Formate  (cytoplasm)
   Genes: G_KOQ29385__46__1 [KOQ29385.1] or G_KOQ29385__46__1 [KOQ29385.1]

14. NAD diphosphatase (NADDP), EC 3.6.1.22, 3.6.1.9
   NAD+ + H2O => 2 H+ + NMN + AMP  (cytoplasm)
   Genes: G_KOQ27522__46__1 [KOQ27522.1]

15. Nicotinamide-nucleotide amidase (NMNDA), EC 3.5.1.42
   H2O + NMN => Ammonium + Nicotinate D-ribonucleotide  (cytoplasm)
   Genes: G_KOQ23701__46__1 [KOQ23701.1] or G_KOQ27804__46__1 [KOQ27804.1]

16. Hydroxymethylpyrimidine kinase (ATP) (HMPK1), EC 2.7.1.49
   ATP + 4-Amino-5-hydroxymethyl-2-methylpyrimidine => H+ + 4-Amino-2-methyl-5-phosphomethylpyrimidine + ADP  (cytoplasm)
   Genes: G_KOQ18304__46__1 [KOQ18304.1] or G_KOQ25259__46__1 [KOQ25259.1]

17. Phosphomethylpyrimidine kinase (PMPK), EC 2.7.4.7
   4-Amino-2-methyl-5-phosphomethylpyrimidine + ATP => ADP + 2-Methyl-4-amino-5-hydroxymethylpyrimidine diphosphate  (cytoplasm)
   Genes: G_KOQ18304__46__1 [KOQ18304.1] or G_KOQ25259__46__1 [KOQ25259.1]

18. Thiamine-phosphate diphosphorylase (TMPPP), EC 2.5.1.3
   H+ + 2-Methyl-4-amino-5-hydroxymethylpyrimidine diphosphate + 4-Methyl-5-(2-phosphoethyl)-thiazole => Diphosphate + Thiamin monophosphate  (cytoplasm)
   Genes: G_KOQ25258__46__1 [KOQ25258.1]

19. Thiamine-phosphate kinase (TMPK), EC 2.7.4.16
   ATP + Thiamin monophosphate => Thiamine diphosphate + ADP  (cytoplasm)
   Genes: G_KOQ16254__46__1 [KOQ16254.1]

20. 2-Methyl-4-amino-5-hydroxymethylpyrimidine diphosphatase (2MAHMP)
   H2O + 2-Methyl-4-amino-5-hydroxymethylpyrimidine diphosphate => H+ + 4-Amino-2-methyl-5-phosphomethylpyrimidine + Phosphate  (cytoplasm)
   Genes: G_KOQ21705__46__1 [KOQ21705.1]

21. NAD kinase (NADK), EC 2.7.1.23
   NAD+ + ATP => H+ + ADP + NADP+  (cytoplasm)
   Genes: G_KOQ22899__46__1 [KOQ22899.1]

22. Isochorismate synthase (ICHORS_copy1), EC 5.4.4.2
   Chorismate => Isochorismate  (cytoplasm)
   Genes: G_KOQ27404__46__1 [KOQ27404.1]

23. Isochorismatase (ICHORT), EC 3.3.2.1
   Isochorismate + H2O => Pyruvate + 2,3-Dihydro-2,3-dihydroxybenzoate  (cytoplasm)
   Genes: G_KOQ25254__46__1 [KOQ25254.1] or G_KOQ29569__46__1 [KOQ29569.1] or G_KOQ17524__46__1 [KOQ17524.1]

24. 1-deoxy-D-xylulose 5-phosphate synthase (DXPS), EC 2.2.1.7
   H+ + Glyceraldehyde 3-phosphate + Pyruvate => 1-deoxy-D-xylulose 5-phosphate + CO2  (cytoplasm)
   Genes: G_KOQ23518__46__1 [KOQ23518.1]

25. 1-deoxy-D-xylulose reductoisomerase (DXPRIi), EC 1.1.1.267
   H+ + 1-deoxy-D-xylulose 5-phosphate + NADPH => 2-C-methyl-D-erythritol 4-phosphate + NADP+  (cytoplasm)
   Genes: G_KOQ22978__46__1 [KOQ22978.1]

26. 2-C-methyl-D-erythritol 4-phosphate cytidylyltransferase (MEPCT), EC 2.7.7.60
   H+ + CTP + 2-C-methyl-D-erythritol 4-phosphate => 4-(cytidine 5'-diphospho)-2-C-methyl-D-erythritol + Diphosphate  (cytoplasm)
   Genes: G_KOQ27533__46__1 [KOQ27533.1]

27. 4-(cytidine 5'-diphospho)-2-C-methyl-D-erythritol kinase (CDPMEK), EC 2.7.1.148
   4-(cytidine 5'-diphospho)-2-C-methyl-D-erythritol + ATP => H+ + 2-phospho-4-(cytidine 5'-diphospho)-2-C-methyl-D-erythritol + ADP  (cytoplasm)
   Genes: G_KOQ17639__46__1 [KOQ17639.1]

28. 2-C-methyl-D-erythritol 2,4-cyclodiphosphate synthase (MECDPS), EC 4.6.1.12
   2-phospho-4-(cytidine 5'-diphospho)-2-C-methyl-D-erythritol => 2-C-methyl-D-erythritol 2,4-cyclodiphosphate + CMP  (cytoplasm)
   Genes: G_KOQ27532__46__1 [KOQ27532.1]

29. 2C-methyl-D-erythritol 2,4 cyclodiphosphate dehydratase (MECDPDH5)
   2 Flavodoxin reduced + H+ + 2-C-methyl-D-erythritol 2,4-cyclodiphosphate => H2O + 2 Flavodoxin semi oxidized + 1-hydroxy-2-methyl-2-(E)-butenyl 4-diphosphate  (cytoplasm)
   Genes: G_KOQ25056__46__1 [KOQ25056.1]

30. 1-hydroxy-2-methyl-2-(E)-butenyl 4-diphosphate reductase (dmpp) (DMPPS), EC 1.17.1.2
   H+ + 1-hydroxy-2-methyl-2-(E)-butenyl 4-diphosphate + NADH => NAD+ + H2O + Dimethylallyl diphosphate  (cytoplasm)
   Genes: G_KOQ26163__46__1 [KOQ26163.1]

31. Dimethylallyltranstransferase (DMATT), EC 2.5.1.1
   Isopentenyl diphosphate + Dimethylallyl diphosphate => Geranyl diphosphate + Diphosphate  (cytoplasm)
   Genes: G_KOQ23519__46__1 [KOQ23519.1] or G_KOQ25800__46__1 [KOQ25800.1]

32. Geranyltranstransferase (GRTT), EC 2.5.1.10
   Geranyl diphosphate + Isopentenyl diphosphate => Diphosphate + Farnesyl diphosphate  (cytoplasm)
   Genes: G_KOQ23519__46__1 [KOQ23519.1]

33. Undecaprenyl diphosphate synthase (UDCPDPS), EC 2.5.1.31
   Farnesyl diphosphate + 8 Isopentenyl diphosphate => 8 Diphosphate + Undecaprenyl diphosphate  (cytoplasm)
   Genes: G_KOQ22976__46__1 [KOQ22976.1]

34. Heme O synthase (HEMEOS), EC 2.5.1.-
   Farnesyl diphosphate + H2O + Protoheme => Diphosphate + Heme O  (cytoplasm)
   Genes: G_KOQ24701__46__1 [KOQ24701.1]

35. Octaprenyl pyrophosphate synthase (OCTDPS), EC 2.5.1.90
   Farnesyl diphosphate + 5 Isopentenyl diphosphate => All-trans-Octaprenyl diphosphate + 5 Diphosphate  (cytoplasm)
   Genes: G_KOQ25800__46__1 [KOQ25800.1]

36. Hydroxybenzoate octaprenyltransferase (HBZOPT), EC 2.5.1.39
   4-Hydroxybenzoate + All-trans-Octaprenyl diphosphate => Diphosphate + 3-Octaprenyl-4-hydroxybenzoate  (cytoplasm)
   Genes: G_KOQ31468__46__1 [KOQ31468.1]

37. Octaprenyl-hydroxybenzoate decarboxylase (OPHBDC), EC 4.1.1.98
   H+ + 3-Octaprenyl-4-hydroxybenzoate => 2-Octaprenylphenol + CO2  (cytoplasm)
   Genes: G_KOQ25554__46__1 [KOQ25554.1]

38. 2-Octaprenylphenol hydroxylase (anaerobic) (OPHHX3)
   NAD+ + 2 ATP + 2-Octaprenylphenol + 3 H2O => 3 H+ + 2 ADP + 2 Phosphate + 2-Octaprenyl-6-hydroxyphenol + NADH  (cytoplasm)

39. 2-octaprenyl-6-hydroxyphenol methylase (OHPHM), EC 2.1.1.222
   S-Adenosyl-L-methionine + 2-Octaprenyl-6-hydroxyphenol => H+ + S-Adenosyl-L-homocysteine + 2-Octaprenyl-6-methoxyphenol  (cytoplasm)
   Genes: G_KOQ21679__46__1 [KOQ21679.1]

40. 2-octaprenyl-6-methoxyphenol hydroxylase (NADPH) (OMPHHXy)
   H+ + O2 + 2-Octaprenyl-6-methoxyphenol + NADPH => NADP+ + H2O + 2-Octaprenyl-6-methoxy-1,4-benzoquinol  (cytoplasm)
   Genes: G_KOQ29587__46__1 [KOQ29587.1]

41. 2-Octaprenyl-6-methoxy-benzoquinol methylase (OMBZLM), EC 2.1.1.201
   S-Adenosyl-L-methionine + 2-Octaprenyl-6-methoxy-1,4-benzoquinol => H+ + S-Adenosyl-L-homocysteine + 2-Octaprenyl-3-methyl-6-methoxy- 1,4-benzoquinol  (cytoplasm)
   Genes: G_KOQ20833__46__1 [KOQ20833.1]

42. 2-Octaprenyl-3-methyl-6-methoxy-1,4-benzoquinol hydroxylase (NADPHl) (OMMBLHXy)
   H+ + O2 + NADPH + 2-Octaprenyl-3-methyl-6-methoxy- 1,4-benzoquinol => NADP+ + 2-Octaprenyl-3-methyl-5-hydroxy-6-methoxy-1,4-benzoquinol + H2O  (cytoplasm)
   Genes: G_KOQ22678__46__1 [KOQ22678.1]

43. 3-Dimethylubiquinonol 3-methyltransferase (DMQMT), EC 2.1.1.64
   S-Adenosyl-L-methionine + 2-Octaprenyl-3-methyl-5-hydroxy-6-methoxy-1,4-benzoquinol => H+ + Ubiquinol-8 + S-Adenosyl-L-homocysteine  (cytoplasm)
   Genes: G_KOQ21679__46__1 [KOQ21679.1]

44. 2-Octaprenylphenol hydroxylase (NADPH) (OPHHXy)
   H+ + O2 + 2-Octaprenylphenol + NADPH => NADP+ + H2O + 2-Octaprenyl-6-hydroxyphenol  (cytoplasm)
   Genes: G_KOQ22678__46__1 [KOQ22678.1]

45. 1-hydroxy-2-methyl-2-(E)-butenyl 4-diphosphate reductase (ipdp) (IPDPS), EC 1.17.1.2
   H+ + 1-hydroxy-2-methyl-2-(E)-butenyl 4-diphosphate + NADH => NAD+ + H2O + Isopentenyl diphosphate  (cytoplasm)
   Genes: G_KOQ26163__46__1 [KOQ26163.1]

46. Thiazole phosphate synthesis (THZPSN3)
   IscS with bound sulfur + H+ + 1-deoxy-D-xylulose 5-phosphate + ATP + Dehydroglycine + NADPH => Diphosphate + NADP+ + 2 H2O + 4-Methyl-5-(2-phosphoethyl)-thiazole + AMP + IscS sulfur acceptor protein + CO2  (cytoplasm)
   Genes: G_KOQ21259__46__1 [KOQ21259.1] and G_KOQ25811__46__1 [KOQ25811.1]

47. ISC Cysteine desulfuration (ICYSDS)
   L-Cysteine + IscS sulfur acceptor protein => IscS with bound sulfur + L-Alanine  (cytoplasm)
   Genes: G_KOQ21259__46__1 [KOQ21259.1]

48. Alanine transaminase (ALATA_L2)
   Pyridoxal 5'-phosphate + L-Alanine => Pyridoxamine 5'-phosphate + Pyruvate  (cytoplasm)
   Genes: G_KOQ27976__46__1 [KOQ27976.1] or G_KOQ26225__46__1 [KOQ26225.1] or G_KOQ31676__46__1 [KOQ31676.1]

49. Pyridoxamine 5'-phosphate oxidase (PYAM5PO), EC 1.4.3.5
   O2 + Pyridoxamine 5'-phosphate + H2O => Pyridoxal 5'-phosphate + Ammonium + Hydrogen peroxide  (cytoplasm)
   Genes: G_KOQ29446__46__1 [KOQ29446.1]

50. D-alanine transaminase (ALATA_D2)
   Pyridoxal 5'-phosphate + D-Alanine => Pyridoxamine 5'-phosphate + Pyruvate  (cytoplasm)
   Genes: G_KOQ31676__46__1 [KOQ31676.1] or G_KOQ27976__46__1 [KOQ27976.1] or G_KOQ26225__46__1 [KOQ26225.1]

51. Hypothetical enyme (HYPOE), EC 3.1.3.74
   Pyridoxamine 5'-phosphate + H2O => Pyridoxamine + Phosphate  (cytoplasm)
   Genes: G_KOQ29074__46__1 [KOQ29074.1]

52. Pyridoxamine kinase (PYDAMK), EC 2.7.1.35
   Pyridoxamine + ATP => H+ + ADP + Pyridoxamine 5'-phosphate  (cytoplasm)
   Genes: G_KOQ23016__46__1 [KOQ23016.1]

53. Pyridoxal 5-phosphate phosphatase (PYDXPP), EC 3.1.3.74
   Pyridoxal 5'-phosphate + H2O => Phosphate + Pyridoxal  (cytoplasm)
   Genes: G_KOQ29074__46__1 [KOQ29074.1]

54. Pyridoxal kinase (PYDXK), EC 2.7.1.35
   ATP + Pyridoxal => Pyridoxal 5'-phosphate + H+ + ADP  (cytoplasm)
   Genes: G_KOQ23016__46__1 [KOQ23016.1]

55. 8-amino-7-oxononanoate synthase (AOXSr2), EC 2.3.1.47
   Pimeloyl-[acyl-carrier protein] + L-Alanine => 8-Amino-7-oxononanoate + CO2 + Acyl carrier protein  (cytoplasm)
   Genes: G_KOQ17602__46__1 [KOQ17602.1]

56. Adenosylmethionine-8-amino-7-oxononanoate transaminase (AMAOTr), EC 2.6.1.62
   S-Adenosyl-L-methionine + 8-Amino-7-oxononanoate <=> 7,8-Diaminononanoate + S-Adenosyl-4-methylthio-2-oxobutanoate  (cytoplasm)
   Genes: G_KOQ17601__46__1 [KOQ17601.1]

57. Dethiobiotin synthase (DBTS), EC 6.3.3.3
   ATP + 7,8-Diaminononanoate + CO2 => 3 H+ + ADP + Phosphate + Dethiobiotin  (cytoplasm)
   Genes: G_KOQ26626__46__1 [KOQ26626.1]

58. Biotin synthase (BTS5)
   S-Adenosyl-L-methionine + [2Fe-2S] iron-sulfur cluster + Dethiobiotin => H+ + L-Methionine + 5'-Deoxyadenosine + [2Fe-1S] desulfurated iron-sulfur cluster + Biotin  (cytoplasm)
   Genes: G_KOQ20565__46__1 [KOQ20565.1]

59. SUF [2Fe-2S] regeneration (S2FE2SR)
   SufSE with bound sulfur + ATP + H2O + [2Fe-1S] desulfurated iron-sulfur cluster + SufBCD scaffold complex => 5 H+ + SufBCD with bound [2Fe-2S] cluster + ADP + Phosphate + SufSE sulfur acceptor complex  (cytoplasm)
   Genes: G_KOQ29257__46__1 [KOQ29257.1]

60. SUF [2Fe-2S] Transfer (S2FE2ST)
   4 H+ + SufBCD with bound [2Fe-2S] cluster => SufBCD scaffold complex + [2Fe-2S] iron-sulfur cluster  (cytoplasm)
   Genes: G_KOQ21261__46__1 [KOQ21261.1]

61. SUF Cysteine desulfuration (SCYSDS)
   L-Cysteine + SufSE sulfur acceptor complex => SufSE with bound sulfur + L-Alanine  (cytoplasm)
   Genes: G_KOQ23504__46__1 [KOQ23504.1]

62. ISC [2Fe-2S] regeneration (I2FE2SR)
   IscS with bound sulfur + [2Fe-1S] desulfurated iron-sulfur cluster + IscU scaffold protein => IscU with bound [2Fe-2S] cluster + 4 H+ + IscS sulfur acceptor protein  (cytoplasm)
   Genes: G_KOQ21259__46__1 [KOQ21259.1] and G_KOQ21260__46__1 [KOQ21260.1]

63. ISC [2Fe-2S] Transfer (I2FE2ST)
   IscU with bound [2Fe-2S] cluster + 4 H+ => [2Fe-2S] iron-sulfur cluster + IscU scaffold protein  (cytoplasm)
   Genes: G_KOQ21261__46__1 [KOQ21261.1] and G_KOQ21260__46__1 [KOQ21260.1]

64. ISC [2Fe-2S] Synthesis (I2FE2SS)
   2 IscS with bound sulfur + FADH2 + 2 Fe2+ + IscU scaffold protein => IscU with bound [2Fe-2S] cluster + 6 H+ + 2 IscS sulfur acceptor protein + FAD  (cytoplasm)
   Genes: G_KOQ21259__46__1 [KOQ21259.1] and G_KOQ21260__46__1 [KOQ21260.1]

65. ISC [2Fe-2S] Synthesis II (I2FE2SS2)
   IscU with bound [2Fe-2S] cluster + 2 IscS with bound sulfur + FADH2 + 2 Fe2+ => 6 H+ + IscU with two bound [2Fe-2S] clusters + 2 IscS sulfur acceptor protein + FAD  (cytoplasm)
   Genes: G_KOQ21259__46__1 [KOQ21259.1] and G_KOQ21260__46__1 [KOQ21260.1]

66. ISC [4Fe-4S] Reduction (I4FE4SR)
   2 H+ + FADH2 + IscU with two bound [2Fe-2S] clusters => IscU with bound [4Fe-4S] cluster + FAD  (cytoplasm)
   Genes: G_KOQ21260__46__1 [KOQ21260.1]

67. ISC [4Fe-4S] Transfer (I4FE4ST)
   4 H+ + IscU with bound [4Fe-4S] cluster => IscU scaffold protein + [4Fe-4S] iron-sulfur cluster  (cytoplasm)
   Genes: G_KOQ21261__46__1 [KOQ21261.1] and G_KOQ21260__46__1 [KOQ21260.1]

68. Lipoate synthase (LIPOS)
   Octanoate (protein bound) + H+ + NAD+ + 2 S-Adenosyl-L-methionine + [4Fe-4S] iron-sulfur cluster => 2 L-Methionine + 2 5'-Deoxyadenosine + 2 Fe2+ + Lipoate (protein bound) + [2Fe-2S] iron-sulfur cluster + NADH  (cytoplasm)
   Genes: G_KOQ31520__46__1 [KOQ31520.1]

69. 5'-deoxyadenosine nuclosidase (5DOAN)
   5'-Deoxyadenosine + H2O => 5'-deoxyribose + Adenine  (cytoplasm)

70. Ferrochelatase (FCLT), EC 4.99.1.1
   Protoporphyrin + Fe2+ => 2 H+ + Protoheme  (cytoplasm)
   Genes: G_KOQ22897__46__1 [KOQ22897.1]

71. Iron-sulfur cluster repair (FESR)
   Fe2+ + [3Fe-4S] damaged iron-sulfur cluster => [4Fe-4S] iron-sulfur cluster  (cytoplasm)

72. Iron-sulfur cluster damage (peroxide, spontaneous) (FESD1s)
   2 H+ + Hydrogen peroxide + 2 [4Fe-4S] iron-sulfur cluster => 2 Iron (Fe3+) + 2 H2O + 2 [3Fe-4S] damaged iron-sulfur cluster  (cytoplasm)
   Genes: none (spontaneous)

73. Fe(III) reduction (FE3Ri)
   FADH2 + 2 Iron (Fe3+) => 2 H+ + 2 Fe2+ + FAD  (cytoplasm)
   Genes: G_KOQ21645__46__1 [KOQ21645.1]

74. Sirohydrochlorin ferrochelatase (SHCHF), EC 4.99.1.4
   Fe2+ + Sirohydrochlorin => 3 H+ + Siroheme  (cytoplasm)
   Genes: G_KOQ25563__46__1 [KOQ25563.1]

75. Iron-sulfur cluster damage (nitrous oxide, spontaneous) (FESD2s)
   2 H+ + 2 Nitric oxide + 2 [4Fe-4S] iron-sulfur cluster => Nitrous oxide + 2 Iron (Fe3+) + H2O + 2 [3Fe-4S] damaged iron-sulfur cluster  (cytoplasm)
   Genes: none (spontaneous)

76. MoaD sulfuration (nadh, assumed) (MOADSUx)
   IscS with bound sulfur + MoaD Protein with bound AMP + NADH => NAD+ + MoaD Protein with thiocarboxylate + AMP + IscS sulfur acceptor protein  (cytoplasm)
   Genes: G_KOQ17949__46__1 [KOQ17949.1] and G_KOQ21259__46__1 [KOQ21259.1]

77. Molybdopterin synthase (MPTS)
   Cyclic pyranopterin monophosphate + Copper + 2 MoaD Protein with thiocarboxylate => 5 H+ + Molybdopterin + 2 MoaD Protein with carboxylate  (cytoplasm)
   Genes: G_KOQ27409__46__1 [KOQ27409.1]

78. Molybdopterin synthase sulfurylase (MPTSS)
   H+ + ATP + MoaD Protein with carboxylate => MoaD Protein with bound AMP + Diphosphate  (cytoplasm)
   Genes: G_KOQ25811__46__1 [KOQ25811.1]

79. Molybdopterin adenylyltransferase (MPTAT), EC 2.7.7.75
   H+ + Molybdopterin + ATP => Adenylated molybdopterin + Diphosphate  (cytoplasm)
   Genes: G_KOQ22102__46__1 [KOQ22102.1]

80. Molybdenum cofactor synthase (MOCOS)
   2 H+ + Adenylated molybdopterin + Molybdate => Copper + H2O + AMP + Molybdenum cofactor  (cytoplasm)
   Genes: G_KOQ27888__46__1 [KOQ27888.1]

81. Bis-molybdenum cofactor synthase (BMOCOS)
   Adenylated molybdopterin + Molybdenum cofactor => Bis-molybdenum cofactor + Copper + AMP  (cytoplasm)
   Genes: G_KOQ27888__46__1 [KOQ27888.1]

82. Bis-molybdopterin guanine dinucleotide synthase (single GDP) (BMOGDS1)
   H+ + Bis-molybdenum cofactor + GTP => Bis-molybdopterin mono-guanine dinucleotide + Diphosphate  (cytoplasm)
   Genes: (G_KOQ21182__46__1 [KOQ21182.1] and G_KOQ27920__46__1 [KOQ27920.1]) or G_KOQ27920__46__1 [KOQ27920.1]

83. Bis-molybdopterin guanine dinucleotide synthase (BMOGDS2)
   H+ + Bis-molybdopterin mono-guanine dinucleotide + GTP => Bis-molybdopterin guanine dinucleotide + Diphosphate  (cytoplasm)
   Genes: (G_KOQ21182__46__1 [KOQ21182.1] and G_KOQ27920__46__1 [KOQ27920.1]) or G_KOQ27920__46__1 [KOQ27920.1]

84. Molybdopterin guanine dinucleotide synthase (MOGDS)
   H+ + GTP + Molybdenum cofactor => Molybdopterin guanine dinucleotide + Diphosphate  (cytoplasm)
   Genes: (G_KOQ21182__46__1 [KOQ21182.1] and G_KOQ27920__46__1 [KOQ27920.1]) or G_KOQ27920__46__1 [KOQ27920.1]

85. Molybdopterin cytidine dinucleotide synthase (MOCDS)
   H+ + CTP + Molybdenum cofactor => Diphosphate + Molybdopterin cytosine dinucleotide  (cytoplasm)

86. Tungsten pterin cofactor synthase (WCOS)
   2 H+ + Adenylated molybdopterin + Tungstate => Tungsten binding cofactor + Copper + H2O + AMP  (cytoplasm)
   Genes: G_KOQ27888__46__1 [KOQ27888.1]

87. Tungsten bispterin cofactor synthase (BWCOS)
   Tungsten binding cofactor + Adenylated molybdopterin => Tungsten bispterin cofactor + Copper + AMP  (cytoplasm)
   Genes: G_KOQ27888__46__1 [KOQ27888.1]

88. Tungsten bispterin guanine dinucleotide synthase (single GDP) (BWCOGDS1)
   H+ + Tungsten bispterin cofactor + GTP => Diphosphate + Tungsten bispterin cofactor mono-guanine dinucleotide  (cytoplasm)
   Genes: (G_KOQ21182__46__1 [KOQ21182.1] and G_KOQ27920__46__1 [KOQ27920.1]) or G_KOQ27920__46__1 [KOQ27920.1]

89. Tungsten bispterin guanine dinucleotide synthase (BWCOGDS2)
   H+ + Tungsten bispterin cofactor mono-guanine dinucleotide + GTP => Tungsten bispterin cofactor guanine dinucleotide + Diphosphate  (cytoplasm)
   Genes: (G_KOQ21182__46__1 [KOQ21182.1] and G_KOQ27920__46__1 [KOQ27920.1]) or G_KOQ27920__46__1 [KOQ27920.1]

90. Pyridoxine 5'-phosphate synthase (PDX5PS)
   NAD+ + O-Phospho-4-hydroxy-L-threonine + 1-deoxy-D-xylulose 5-phosphate => H+ + Phosphate + Pyridoxine 5'-phosphate + 2 H2O + NADH + CO2  (cytoplasm)
   Genes: G_KOQ23525__46__1 [KOQ23525.1] and G_KOQ26613__46__1 [KOQ26613.1]

91. Pyridoxine 5-phosphate phosphatase (PDXPP), EC 3.1.3.74
   Pyridoxine 5'-phosphate + H2O => Pyridoxine + Phosphate  (cytoplasm)
   Genes: G_KOQ29074__46__1 [KOQ29074.1]

92. Pyridoxine kinase (PYDXNK), EC 2.7.1.35
   Pyridoxine + ATP => H+ + ADP + Pyridoxine 5'-phosphate  (cytoplasm)
   Genes: G_KOQ23016__46__1 [KOQ23016.1]